One subsystem of iETEC_1333 (pascalaldo/bigg_models_data), a genome-scale metabolic model of an organism or community that the file does not name: 248 reactions and 26 genes (part 1 of 2).
The model file names no subsystems; reactions are grouped by the subsystem or pathway that their identifiers have in BiGG, VMH, KEGG or MetaCyc, so a group may be only a fragment of its pathway.

reaction | equation | compartment | EC | gene rule | PMID
acyl-(acyl carrier protein):phosphate acyltransferase (C12:0) | Dodecanoyl-ACP (n-C12:0ACP) + H+ + Phosphate => acyl carrier protein + Dodecanoly-phosphate (n-C12:0) | cytosol | - | ETEC_1159 and ETEC_1155 | -
acyl-phosphate:glycerol-3-phosphate acyltransferase (C12:0) | Dodecanoly-phosphate (n-C12:0) + Glycerol 3-phosphate => 1-dodecanoyl-sn-glycerol 3-phosphate + H+ + Phosphate | cytosol | - | ETEC_3330 | -
1-tetradecanoyl-sn-glycerol 3-phosphate O-acyltransferase (n-C12:0) | 1-dodecanoyl-sn-glycerol 3-phosphate + Dodecanoyl-ACP (n-C12:0ACP) => acyl carrier protein + 1,2-didodecanoyl-sn-glycerol 3-phosphate | cytosol | 2.3.1.51 | ETEC_3289 | -
CDP-diacylglycerol synthetase (n-C12:0) | CTP + H+ + 1,2-didodecanoyl-sn-glycerol 3-phosphate => CDP-1,2-didodecanoylglycerol + Diphosphate | cytosol | 2.7.7.41 | ETEC_0170 | -
CDP-Diacylglycerol pyrophostatase (n-C12:0) | CDP-1,2-didodecanoylglycerol + H2O => CMP + 2 H+ + 1,2-didodecanoyl-sn-glycerol 3-phosphate | cytosol | 3.6.1.26 | ETEC_4187 | -
Phosphatidate phosphatase (n-C12:0) | H2O + 1,2-didodecanoyl-sn-glycerol 3-phosphate => 1,2-Diacyl-sn-glycerol (didodecanoyl, n-C12:0) + Phosphate | cytosol | - | ETEC_1382 | -
diacylglycerol kinase (n-C12:0) | 1,2-Diacyl-sn-glycerol (didodecanoyl, n-C12:0) + ATP => ADP + H+ + 1,2-didodecanoyl-sn-glycerol 3-phosphate | cytosol | - | ETEC_4297 | -
Phosphatidylglycerol synthase (n-C12:0) | CDP-1,2-didodecanoylglycerol + Glycerol 3-phosphate => CMP + H+ + Phosphatidylglycerophosphate (didodecanoyl, n-C12:0) | cytosol | 2.7.8.5 | ETEC_2020 | -
phosphatidylglycerol phosphate phosphatase (n-C14:0) | H2O + Phosphatidylglycerophosphate (didodecanoyl, n-C12:0) => Phosphatidylglycerol (didodecanoyl, n-C12:0) + Phosphate | cytosol | 3.1.3.27 | ETEC_1382 or ETEC_0471 | -
Lysophospholipase L2 (acyltransferase, 2-acyl-glycerophosphoethanolamine, n-C12:0) | 2-Acyl-sn-glycero-3-phosphoethanolamine (n-C12:0) + Phosphatidylglycerol (didodecanoyl, n-C12:0) => acyl phosphatidylglycerol (n-C12:0) + sn-Glycero-3-phosphoethanolamine | cytosol | - | ETEC_4102 | -
Glycerophosphodiester phosphodiesterase (Glycerophosphoethanolamine) | sn-Glycero-3-phosphoethanolamine + H2O => Ethanolamine + Glycerol 3-phosphate + H+ | cytosol | 3.1.4.2, 3.1.4.46 | ETEC_3695 | -
acyl-phosphate:glycerol-3-phosphate acyltransferase (C14:0) | Glycerol 3-phosphate + Tetradecanoyl-phosphate (n-C14:0) => 1-tetradecanoyl-sn-glycerol 3-phosphate + H+ + Phosphate | cytosol | - | ETEC_3330 | -
1-tetradecanoyl-sn-glycerol 3-phosphate O-acyltransferase (n-C14:0) | 1-tetradecanoyl-sn-glycerol 3-phosphate + Myristoyl-ACP (n-C14:0ACP) => acyl carrier protein + 1,2-ditetradecanoyl-sn-glycerol 3-phosphate | cytosol | 2.3.1.51 | ETEC_3289 | -
CDP-diacylglycerol synthetase (n-C14:0) | CTP + H+ + 1,2-ditetradecanoyl-sn-glycerol 3-phosphate => CDP-1,2-ditetradecanoylglycerol + Diphosphate | cytosol | 2.7.7.41 | ETEC_0170 | -
CDP-Diacylglycerol pyrophostatase (n-C14:0) | CDP-1,2-ditetradecanoylglycerol + H2O => CMP + 2 H+ + 1,2-ditetradecanoyl-sn-glycerol 3-phosphate | cytosol | 3.6.1.26 | ETEC_4187 | -
Phosphatidate phosphatase (n-C14:0) | H2O + 1,2-ditetradecanoyl-sn-glycerol 3-phosphate => 1,2-Diacyl-sn-glycerol (ditetradecanoyl, n-C14:0) + Phosphate | cytosol | - | ETEC_1382 | -
diacylglycerol kinase (n-C14:0) | 1,2-Diacyl-sn-glycerol (ditetradecanoyl, n-C14:0) + ATP => ADP + H+ + 1,2-ditetradecanoyl-sn-glycerol 3-phosphate | cytosol | - | ETEC_4297 | -
Phosphatidylglycerol synthase (n-C14:0) | CDP-1,2-ditetradecanoylglycerol + Glycerol 3-phosphate => CMP + H+ + Phosphatidylglycerophosphate (ditetradecanoyl, n-C14:0) | cytosol | - | ETEC_2020 | -
phosphatidylglycerol phosphate phosphatase (n-C14:0) | H2O + Phosphatidylglycerophosphate (ditetradecanoyl, n-C14:0) => Phosphatidylglycerol (ditetradecanoyl, n-C14:0) + Phosphate | cytosol | - | ETEC_1382 or ETEC_0471 | -
Lysophospholipase L2 (acyltransferase, 2-acyl-glycerophosphoethanolamine, n-C14:0) | 2-Acyl-sn-glycero-3-phosphoethanolamine (n-C14:0) + Phosphatidylglycerol (ditetradecanoyl, n-C14:0) => acyl phosphatidylglycerol (n-C14:0) + sn-Glycero-3-phosphoethanolamine | cytosol | - | ETEC_4102 | -
Lysophospholipase L2 (acyltransferase, 2-acyl-glycerophosphoglycerol, n-C14:0) | 2-Acyl-sn-glycero-3-phosphoglycerol (n-C14:0) + Phosphatidylglycerol (ditetradecanoyl, n-C14:0) => acyl phosphatidylglycerol (n-C14:0) + Glycerophosphoglycerol | cytosol | - | ETEC_4102 | -
Glycerophosphodiester phosphodiesterase (Glycerophosphoglycerol) | Glycerophosphoglycerol + H2O => Glycerol 3-phosphate + Glycerol + H+ | cytosol | 3.1.4.46 | ETEC_3695 | -
acyl-phosphate:glycerol-3-phosphate acyltransferase (C14:1) | Glycerol 3-phosphate + Tetradecanoyl-phosphate (n-C14:1) => 1-tetradec-7-enoyl-sn-glycerol 3-phosphate + H+ + Phosphate | cytosol | - | ETEC_3330 | -
1-tetradec-7-enoyl-sn-glycerol 3-phosphate O-acyltransferase (n-C14:1) | 1-tetradec-7-enoyl-sn-glycerol 3-phosphate + cis-tetradec-7-enoyl-[acyl-carrier protein] (n-C14:1) => acyl carrier protein + 1,2-ditetradec-7-enoyl-sn-glycerol 3-phosphate | cytosol | 2.3.1.51 | ETEC_3289 | -
CDP-diacylglycerol synthetase (n-C14:1) | CTP + H+ + 1,2-ditetradec-7-enoyl-sn-glycerol 3-phosphate => CDP-1,2-ditetradec-7-enoylglycerol + Diphosphate | cytosol | 2.7.7.41 | ETEC_0170 | -
CDP-Diacylglycerol pyrophostatase (n-C14:1) | CDP-1,2-ditetradec-7-enoylglycerol + H2O => CMP + 2 H+ + 1,2-ditetradec-7-enoyl-sn-glycerol 3-phosphate | cytosol | 3.6.1.26 | ETEC_4187 | -
Phosphatidate phosphatase (n-C14:1) | H2O + 1,2-ditetradec-7-enoyl-sn-glycerol 3-phosphate => 1,2-Diacyl-sn-glycerol (ditetradec-7-enoyl, n-C14:1) + Phosphate | cytosol | - | ETEC_1382 | -
diacylglycerol kinase (n-C14:1) | 1,2-Diacyl-sn-glycerol (ditetradec-7-enoyl, n-C14:1) + ATP => ADP + H+ + 1,2-ditetradec-7-enoyl-sn-glycerol 3-phosphate | cytosol | - | ETEC_4297 | -
Phosphatidylglycerol synthase (n-C14:1) | CDP-1,2-ditetradec-7-enoylglycerol + Glycerol 3-phosphate => CMP + H+ + Phosphatidylglycerophosphate (ditetradec-7-enoyl, n-C14:1) | cytosol | - | ETEC_2020 | -
phosphatidylglycerol phosphate phosphatase (n-C14:1) | H2O + Phosphatidylglycerophosphate (ditetradec-7-enoyl, n-C14:1) => Phosphatidylglycerol (ditetradec-7-enoyl, n-C14:1) + Phosphate | cytosol | - | ETEC_1382 or ETEC_0471 | -
Lysophospholipase L2 (acyltransferase, 2-acyl-glycerophosphoethanolamine, n-C14:1) | 2-Acyl-sn-glycero-3-phosphoethanolamine (n-C14:1) + Phosphatidylglycerol (ditetradec-7-enoyl, n-C14:1) => acyl phosphatidylglycerol (n-C14:1) + sn-Glycero-3-phosphoethanolamine | cytosol | - | ETEC_4102 | -
Lysophospholipase L2 (acyltransferase, 2-acyl-glycerophosphoglycerol, n-C14:1) | 2-Acyl-sn-glycero-3-phosphoglycerol (n-C14:1) + Phosphatidylglycerol (ditetradec-7-enoyl, n-C14:1) => acyl phosphatidylglycerol (n-C14:1) + Glycerophosphoglycerol | cytosol | - | ETEC_4102 | -
Phosphatidylserine syntase (n-C14:1) | CDP-1,2-ditetradec-7-enoylglycerol + L-Serine => CMP + H+ + phosphatidylserine (ditetradec-7-enoyl, n-C14:1) | cytosol | - | ETEC_2798 | -
Phosphatidylserine decarboxylase (n-C14:1) | H+ + phosphatidylserine (ditetradec-7-enoyl, n-C14:1) => CO2 + phosphatidylethanolamine (ditetradec-7-enoyl, n-C14:1) | cytosol | - | ETEC_4509 | -
acyl-phosphate:glycerol-3-phosphate acyltransferase (C16:0) | Glycerol 3-phosphate + Hexadecanoyl-phosphate (n-C16:0) => 1-hexadecanoyl-sn-glycerol 3-phosphate + H+ + Phosphate | cytosol | - | ETEC_3330 | -
1-hexadecanoyl-sn-glycerol 3-phosphate O-acyltransferase (n-C16:0) | 1-hexadecanoyl-sn-glycerol 3-phosphate + Palmitoyl-ACP (n-C16:0ACP) => acyl carrier protein + 1,2-dihexadecanoyl-sn-glycerol 3-phosphate | cytosol | 2.3.1.51 | ETEC_3289 | -
CDP-diacylglycerol synthetase (n-C16:0) | CTP + H+ + 1,2-dihexadecanoyl-sn-glycerol 3-phosphate => CDP-1,2-dihexadecanoylglycerol + Diphosphate | cytosol | 2.7.7.41 | ETEC_0170 | -
CDP-Diacylglycerol pyrophostatase (n-C16:0) | CDP-1,2-dihexadecanoylglycerol + H2O => CMP + 2 H+ + 1,2-dihexadecanoyl-sn-glycerol 3-phosphate | cytosol | 3.6.1.26 | ETEC_4187 | -
Phosphatidate phosphatase (n-C16:0) | H2O + 1,2-dihexadecanoyl-sn-glycerol 3-phosphate => 1,2-Diacyl-sn-glycerol (dihexadecanoyl, n-C16:0) + Phosphate | cytosol | 3.1.3.4 | ETEC_1382 | -
diacylglycerol kinase (n-C16:0) | 1,2-Diacyl-sn-glycerol (dihexadecanoyl, n-C16:0) + ATP => ADP + H+ + 1,2-dihexadecanoyl-sn-glycerol 3-phosphate | cytosol | 2.7.1.107 | ETEC_4297 | -
Phosphatidylglycerol synthase (n-C16:0) | CDP-1,2-dihexadecanoylglycerol + Glycerol 3-phosphate => CMP + H+ + Phosphatidylglycerophosphate (dihexadecanoyl, n-C16:0) | cytosol | 2.7.8.5 | ETEC_2020 | -
phosphatidylglycerol phosphate phosphatase (n-C16:0) | H2O + Phosphatidylglycerophosphate (dihexadecanoyl, n-C16:0) => Phosphatidylglycerol (dihexadecanoyl, n-C16:0) + Phosphate | cytosol | 3.1.3.27 | ETEC_0471 or ETEC_1382 | -
Lysophospholipase L2 (acyltransferase, 2-acyl-glycerophosphoethanolamine, n-C16:0) | 2-Acyl-sn-glycero-3-phosphoethanolamine (n-C16:0) + Phosphatidylglycerol (dihexadecanoyl, n-C16:0) => acyl phosphatidylglycerol (n-C16:0) + sn-Glycero-3-phosphoethanolamine | cytosol | - | ETEC_4102 | -
Lysophospholipase L2 (acyltransferase, 2-acyl-glycerophosphoglycerol, n-C16:0) | 2-Acyl-sn-glycero-3-phosphoglycerol (n-C16:0) + Phosphatidylglycerol (dihexadecanoyl, n-C16:0) => acyl phosphatidylglycerol (n-C16:0) + Glycerophosphoglycerol | cytosol | - | ETEC_4102 | -
Phosphatidylserine syntase (n-C16:0) | CDP-1,2-dihexadecanoylglycerol + L-Serine => CMP + H+ + phosphatidylserine (dihexadecanoyl, n-C16:0) | cytosol | 2.7.8.8 | ETEC_2798 | -
Phosphatidylserine decarboxylase (n-C16:0) | H+ + phosphatidylserine (dihexadecanoyl, n-C16:0) => CO2 + phosphatidylethanolamine (dihexadecanoyl, n-C16:0) | cytosol | 4.1.1.65 | ETEC_4509 | -
acyl-phosphate:glycerol-3-phosphate acyltransferase (C16:1) | Glycerol 3-phosphate + Hexadecanoyl-phosphate (n-C16:1) => 1-hexadec-9-enoyl-sn-glycerol 3-phosphate + H+ + Phosphate | cytosol | - | ETEC_3330 | -
1-hexadec-7-enoyl-sn-glycerol 3-phosphate O-acyltransferase (n-C16:1) | 1-hexadec-9-enoyl-sn-glycerol 3-phosphate + cis-hexadec-9-enoyl-[acyl-carrier protein] (n-C16:1) => acyl carrier protein + 1,2-dihexadec-9-enoyl-sn-glycerol 3-phosphate | cytosol | 2.3.1.51 | ETEC_3289 | -
CDP-diacylglycerol synthetase (n-C16:1) | CTP + H+ + 1,2-dihexadec-9-enoyl-sn-glycerol 3-phosphate => CDP-1,2-dihexadec-9-enoylglycerol + Diphosphate | cytosol | 2.7.7.41 | ETEC_0170 | -
CDP-Diacylglycerol pyrophostatase (n-C16:1) | CDP-1,2-dihexadec-9-enoylglycerol + H2O => CMP + 2 H+ + 1,2-dihexadec-9-enoyl-sn-glycerol 3-phosphate | cytosol | 3.6.1.26 | ETEC_4187 | -
Phosphatidate phosphatase (n-C16:1) | H2O + 1,2-dihexadec-9-enoyl-sn-glycerol 3-phosphate => 1,2-Diacyl-sn-glycerol (dihexadec-9-enoyl, n-C16:1) + Phosphate | cytosol | - | ETEC_1382 | -
diacylglycerol kinase (n-C16:1) | 1,2-Diacyl-sn-glycerol (dihexadec-9-enoyl, n-C16:1) + ATP => ADP + H+ + 1,2-dihexadec-9-enoyl-sn-glycerol 3-phosphate | cytosol | - | ETEC_4297 | -
Phosphatidylglycerol synthase (n-C16:1) | CDP-1,2-dihexadec-9-enoylglycerol + Glycerol 3-phosphate => CMP + H+ + Phosphatidylglycerophosphate (dihexadec-9-enoyl, n-C16:1) | cytosol | 2.7.8.5 | ETEC_2020 | -
phosphatidylglycerol phosphate phosphatase (n-C16:1) | H2O + Phosphatidylglycerophosphate (dihexadec-9-enoyl, n-C16:1) => Phosphatidylglycerol (dihexadec-9-enoyl, n-C16:1) + Phosphate | cytosol | 3.1.3.27 | ETEC_1382 or ETEC_0471 | -
cyclopropane fatty acid synthase (Phosphatidylglycerol, n-C16:0) | 2 S-Adenosyl-L-methionine + Phosphatidylglycerol (dihexadec-9-enoyl, n-C16:1) => 2 S-Adenosyl-L-homocysteine + cyclopropane phosphatidylglycerol (dihexadec-9,10-cyclo-anoyl, n-C16:0 cyclo) + 2 H+ | cytosol | 2.1.1.79 | ETEC_1696 | -
Lysophospholipase L2 (acyltransferase, 2-acyl-glycerophosphoethanolamine, n-C16:1) | 2-Acyl-sn-glycero-3-phosphoethanolamine (n-C16:1) + Phosphatidylglycerol (dihexadec-9-enoyl, n-C16:1) => acyl phosphatidylglycerol (n-C16:1) + sn-Glycero-3-phosphoethanolamine | cytosol | - | ETEC_4102 | -
Lysophospholipase L2 (acyltransferase, 2-acyl-glycerophosphoglycerol, n-C16:1) | 2-Acyl-sn-glycero-3-phosphoglycerol (n-C16:1) + Phosphatidylglycerol (dihexadec-9-enoyl, n-C16:1) => acyl phosphatidylglycerol (n-C16:1) + Glycerophosphoglycerol | cytosol | - | ETEC_4102 | -
Phosphatidylserine syntase (n-C16:1) | CDP-1,2-dihexadec-9-enoylglycerol + L-Serine => CMP + H+ + phosphatidylserine (dihexadec-9-enoyl, n-C16:1) | cytosol | 2.7.8.8 | ETEC_2798 | -
Phosphatidylserine decarboxylase (n-C16:1) | H+ + phosphatidylserine (dihexadec-9-enoyl, n-C16:1) => CO2 + phosphatidylethanolamine (dihexadec-9enoyl, n-C16:1) | cytosol | 4.1.1.65 | ETEC_4509 | -
cyclopropane fatty acid synthase (Phosphatidylethanolamine, n-C16:0) | 2 S-Adenosyl-L-methionine + phosphatidylethanolamine (dihexadec-9enoyl, n-C16:1) => 2 S-Adenosyl-L-homocysteine + cyclopropane phosphatidylethanolamine (dihexadec-9,10-cyclo-anoyl, n-C16:0 cyclo) + 2 H+ | cytosol | 2.1.1.79 | ETEC_1696 | -
acyl-phosphate:glycerol-3-phosphate acyltransferase (C18:0) | Glycerol 3-phosphate + Octadecanoyl-phosphate (n-C18:0) => 1-octadecanoyl-sn-glycerol 3-phosphate + H+ + Phosphate | cytosol | - | ETEC_3330 | -
1-octadecanoyl-sn-glycerol 3-phosphate O-acyltransferase (n-C18:0) | 1-octadecanoyl-sn-glycerol 3-phosphate + Octadecanoyl-ACP (n-C18:0ACP) => acyl carrier protein + 1,2-dioctadecanoyl-sn-glycerol 3-phosphate | cytosol | 2.3.1.51 | ETEC_3289 | -
CDP-diacylglycerol synthetase (n-C18:0) | CTP + H+ + 1,2-dioctadecanoyl-sn-glycerol 3-phosphate => CDP-1,2-dioctadecanoylglycerol + Diphosphate | cytosol | 2.7.7.41 | ETEC_0170 | -
CDP-Diacylglycerol pyrophostatase (n-C18:0) | CDP-1,2-dioctadecanoylglycerol + H2O => CMP + 2 H+ + 1,2-dioctadecanoyl-sn-glycerol 3-phosphate | cytosol | 3.6.1.26 | ETEC_4187 | -
Phosphatidate phosphatase (n-C18:0) | H2O + 1,2-dioctadecanoyl-sn-glycerol 3-phosphate => 1,2-Diacyl-sn-glycerol (dioctadecanoyl, n-C18:0) + Phosphate | cytosol | - | ETEC_1382 | -
diacylglycerol kinase (n-C18:0) | 1,2-Diacyl-sn-glycerol (dioctadecanoyl, n-C18:0) + ATP => ADP + H+ + 1,2-dioctadecanoyl-sn-glycerol 3-phosphate | cytosol | - | ETEC_4297 | -
Phosphatidylglycerol synthase (n-C18:0) | CDP-1,2-dioctadecanoylglycerol + Glycerol 3-phosphate => CMP + H+ + Phosphatidylglycerophosphate (dioctadecanoyl, n-C18:0) | cytosol | 2.7.8.5 | ETEC_2020 | -
phosphatidylglycerol phosphate phosphatase (n-C18:0) | H2O + Phosphatidylglycerophosphate (dioctadecanoyl, n-C18:0) => Phosphatidylglycerol (dioctadecanoyl, n-C18:0) + Phosphate | cytosol | 3.1.3.27 | ETEC_0471 or ETEC_1382 | -
Lysophospholipase L2 (acyltransferase, 2-acyl-glycerophosphoethanolamine, n-C18:0) | 2-Acyl-sn-glycero-3-phosphoethanolamine (n-C18:0) + Phosphatidylglycerol (dioctadecanoyl, n-C18:0) => acyl phosphatidylglycerol (n-C18:0) + sn-Glycero-3-phosphoethanolamine | cytosol | - | ETEC_4102 | -
Lysophospholipase L2 (acyltransferase, 2-acyl-glycerophosphoglycerol, n-C18:0) | 2-Acyl-sn-glycero-3-phosphoglycerol (n-C18:0) + Phosphatidylglycerol (dioctadecanoyl, n-C18:0) => acyl phosphatidylglycerol (n-C18:0) + Glycerophosphoglycerol | cytosol | - | ETEC_4102 | -
Phosphatidylserine syntase (n-C18:0) | CDP-1,2-dioctadecanoylglycerol + L-Serine => CMP + H+ + phosphatidylserine (dioctadecanoyl, n-C18:0) | cytosol | 2.7.8.8 | ETEC_2798 | -
Phosphatidylserine decarboxylase (n-C18:0) | H+ + phosphatidylserine (dioctadecanoyl, n-C18:0) => CO2 + phosphatidylethanolamine (dioctadecanoyl, n-C18:0) | cytosol | 4.1.1.65 | ETEC_4509 | -
acyl-phosphate:glycerol-3-phosphate acyltransferase (C18:1) | Glycerol 3-phosphate + Octadecanoyl-phosphate (n-C18:1) => 1-octadec-11-enoyl-sn-glycerol 3-phosphate + H+ + Phosphate | cytosol | - | ETEC_3330 | -
1-octadec-7-enoyl-sn-glycerol 3-phosphate O-acyltransferase (n-C18:1) | 1-octadec-11-enoyl-sn-glycerol 3-phosphate + cis-octadec-11-enoyl-[acyl-carrier protein] (n-C18:1) => acyl carrier protein + 1,2-dioctadec-11-enoyl-sn-glycerol 3-phosphate | cytosol | 2.3.1.51 | ETEC_3289 | -
CDP-diacylglycerol synthetase (n-C18:1) | CTP + H+ + 1,2-dioctadec-11-enoyl-sn-glycerol 3-phosphate => CDP-1,2-dioctadec-11-enoylglycerol + Diphosphate | cytosol | 2.7.7.41 | ETEC_0170 | -
CDP-Diacylglycerol pyrophostatase (n-C18:1) | CDP-1,2-dioctadec-11-enoylglycerol + H2O => CMP + 2 H+ + 1,2-dioctadec-11-enoyl-sn-glycerol 3-phosphate | cytosol | 3.6.1.26 | ETEC_4187 | -
Phosphatidate phosphatase (n-C18:1) | H2O + 1,2-dioctadec-11-enoyl-sn-glycerol 3-phosphate => 1,2-Diacyl-sn-glycerol (dioctadec-11-enoyl, n-C18:1) + Phosphate | cytosol | - | ETEC_1382 | -
diacylglycerol kinase (n-C18:1) | 1,2-Diacyl-sn-glycerol (dioctadec-11-enoyl, n-C18:1) + ATP => ADP + H+ + 1,2-dioctadec-11-enoyl-sn-glycerol 3-phosphate | cytosol | - | ETEC_4297 | -
Phosphatidylglycerol synthase (n-C18:1) | CDP-1,2-dioctadec-11-enoylglycerol + Glycerol 3-phosphate => CMP + H+ + Phosphatidylglycerophosphate (dioctadec-11-enoyl, n-C18:1) | cytosol | 2.7.8.5 | ETEC_2020 | -
phosphatidylglycerol phosphate phosphatase (n-C18:1) | H2O + Phosphatidylglycerophosphate (dioctadec-11-enoyl, n-C18:1) => Phosphatidylglycerol (dioctadec-11-enoyl, n-C18:1) + Phosphate | cytosol | 3.1.3.27 | ETEC_1382 or ETEC_0471 | -
cyclopropane fatty acid synthase (Phosphatidylglycerol, n-C18:0) | 2 S-Adenosyl-L-methionine + Phosphatidylglycerol (dioctadec-11-enoyl, n-C18:1) => 2 S-Adenosyl-L-homocysteine + cyclopropane phosphatidylglycerol (dioctadec-11,12-cyclo-anoyl, n-C18:0 cyclo) + 2 H+ | cytosol | 2.1.1.79 | ETEC_1696 | -
Lysophospholipase L2 (acyltransferase, 2-acyl-glycerophosphoethanolamine, n-C18:1) | 2-Acyl-sn-glycero-3-phosphoethanolamine (n-C18:1) + Phosphatidylglycerol (dioctadec-11-enoyl, n-C18:1) => acyl phosphatidylglycerol (n-C18:1) + sn-Glycero-3-phosphoethanolamine | cytosol | - | ETEC_4102 | -
Lysophospholipase L2 (acyltransferase, 2-acyl-glycerophosphoglycerol, n-C18:1) | 2-Acyl-sn-glycero-3-phosphoglycerol (n-C18:1) + Phosphatidylglycerol (dioctadec-11-enoyl, n-C18:1) => acyl phosphatidylglycerol (n-C18:1) + Glycerophosphoglycerol | cytosol | - | ETEC_4102 | -
Phosphatidylserine syntase (n-C18:1) | CDP-1,2-dioctadec-11-enoylglycerol + L-Serine => CMP + H+ + phosphatidylserine (dioctadec-11-enoyl, n-C18:1) | cytosol | 2.7.8.8 | ETEC_2798 | -
Phosphatidylserine decarboxylase (n-C18:1) | H+ + phosphatidylserine (dioctadec-11-enoyl, n-C18:1) => CO2 + phosphatidylethanolamine (dioctadec-11-enoyl, n-C18:1) | cytosol | 4.1.1.65 | ETEC_4509 | -
cyclopropane fatty acid synthase (Phosphatidylethanolamine, n-C18:0) | 2 S-Adenosyl-L-methionine + phosphatidylethanolamine (dioctadec-11-enoyl, n-C18:1) => 2 S-Adenosyl-L-homocysteine + cyclopropane phosphatidylethanolamine (dioctadec-11,12-cyclo-anoyl, n-C18:0 cyclo) + 2 H+ | cytosol | 2.1.1.79 | ETEC_1696 | -
glycerol-3-phosphate acyltransferase (C12:0) | Dodecanoyl-ACP (n-C12:0ACP) + Glycerol 3-phosphate => 1-dodecanoyl-sn-glycerol 3-phosphate + acyl carrier protein | cytosol | 2.3.1.15 | ETEC_1159 and ETEC_4296 | -
glycerol-3-phosphate acyltransferase (C14:0) | Glycerol 3-phosphate + Myristoyl-ACP (n-C14:0ACP) => 1-tetradecanoyl-sn-glycerol 3-phosphate + acyl carrier protein | cytosol | 2.3.1.15 | ETEC_1159 and ETEC_4296 | -
glycerol-3-phosphate acyltransferase (C14:1) | Glycerol 3-phosphate + cis-tetradec-7-enoyl-[acyl-carrier protein] (n-C14:1) => 1-tetradec-7-enoyl-sn-glycerol 3-phosphate + acyl carrier protein | cytosol | 2.3.1.15 | ETEC_1159 and ETEC_4296 | -
glycerol-3-phosphate acyltransferase (C16:0) | Glycerol 3-phosphate + Palmitoyl-ACP (n-C16:0ACP) => 1-hexadecanoyl-sn-glycerol 3-phosphate + acyl carrier protein | cytosol | 2.3.1.15 | ETEC_1159 and ETEC_4296 | -
glycerol-3-phosphate acyltransferase (C16:1) | Glycerol 3-phosphate + cis-hexadec-9-enoyl-[acyl-carrier protein] (n-C16:1) => 1-hexadec-9-enoyl-sn-glycerol 3-phosphate + acyl carrier protein | cytosol | 2.3.1.15 | ETEC_1159 and ETEC_4296 | -
glycerol-3-phosphate acyltransferase (C18:0) | Glycerol 3-phosphate + Octadecanoyl-ACP (n-C18:0ACP) => 1-octadecanoyl-sn-glycerol 3-phosphate + acyl carrier protein | cytosol | 2.3.1.15 | ETEC_1159 and ETEC_4296 | -
glycerol-3-phosphate acyltransferase (C18:1) | Glycerol 3-phosphate + cis-octadec-11-enoyl-[acyl-carrier protein] (n-C18:1) => 1-octadec-11-enoyl-sn-glycerol 3-phosphate + acyl carrier protein | cytosol | 2.3.1.15 | ETEC_1159 and ETEC_4296 | -
Phosphatidylserine syntase (n-C14:0) | CDP-1,2-ditetradecanoylglycerol + L-Serine => CMP + H+ + phosphatidylserine (ditetradecanoyl, n-C14:0) | cytosol | - | ETEC_2798 | -
Phosphatidylserine decarboxylase (n-C14:0) | H+ + phosphatidylserine (ditetradecanoyl, n-C14:0) => CO2 + phosphatidylethanolamine (ditetradecanoyl, n-C14:0) | cytosol | - | ETEC_4509 | -
Lysophospholipase L2 (acyltransferase, 2-acyl-glycerophosphoglycerol, n-C12:0) | 2-Acyl-sn-glycero-3-phosphoglycerol (n-C12:0) + Phosphatidylglycerol (didodecanoyl, n-C12:0) => acyl phosphatidylglycerol (n-C12:0) + Glycerophosphoglycerol | cytosol | - | ETEC_4102 | -
Phosphatidylserine syntase (n-C12:0) | CDP-1,2-didodecanoylglycerol + L-Serine => CMP + H+ + phosphatidylserine (didodecanoyl, n-C12:0) | cytosol | 2.7.8.8 | ETEC_2798 | -
Phosphatidylserine decarboxylase (n-C12:0) | H+ + phosphatidylserine (didodecanoyl, n-C12:0) => CO2 + phosphatidylethanolamine (didodecanoyl, n-C12:0) | cytosol | 4.1.1.65 | ETEC_4509 | -
acylphosphatase (C12:0) | Dodecanoly-phosphate (n-C12:0) + H2O => Dodecanoate (n-C12:0) + 2 H+ + Phosphate | cytosol | - | ETEC_1038 | -
2-acyl-glycerophospho-ethanolamine acyltransferase (n-C12:0) | 2-Acyl-sn-glycero-3-phosphoethanolamine (n-C12:0) + ATP + Dodecanoate (n-C12:0) => AMP + phosphatidylethanolamine (didodecanoyl, n-C12:0) + Diphosphate | cytosol | - | ETEC_3023 | -
2-acyl-glycerophospho-glycerol acyltransferase (n-C12:0) | 2-Acyl-sn-glycero-3-phosphoglycerol (n-C12:0) + ATP + Dodecanoate (n-C12:0) => AMP + Phosphatidylglycerol (didodecanoyl, n-C12:0) + Diphosphate | cytosol | - | ETEC_3023 | -
acyl-(acyl carrier protein):phosphate acyltransferase (C14:0) | H+ + Myristoyl-ACP (n-C14:0ACP) + Phosphate => acyl carrier protein + Tetradecanoyl-phosphate (n-C14:0) | cytosol | - | ETEC_1159 and ETEC_1155 | -
acylphosphatase (C14:0) | H2O + Tetradecanoyl-phosphate (n-C14:0) => 2 H+ + Phosphate + tetradecanoate (n-C14:0) | cytosol | - | ETEC_1038 | -
2-acyl-glycerophospho-ethanolamine acyltransferase (n-C14:0) | 2-Acyl-sn-glycero-3-phosphoethanolamine (n-C14:0) + ATP + tetradecanoate (n-C14:0) => AMP + phosphatidylethanolamine (ditetradecanoyl, n-C14:0) + Diphosphate | cytosol | - | ETEC_3023 | -
2-acyl-glycerophospho-glycerol acyltransferase (n-C14:0) | 2-Acyl-sn-glycero-3-phosphoglycerol (n-C14:0) + ATP + tetradecanoate (n-C14:0) => AMP + Phosphatidylglycerol (ditetradecanoyl, n-C14:0) + Diphosphate | cytosol | - | ETEC_3023 | -
acyl-(acyl carrier protein):phosphate acyltransferase (C14:1) | H+ + Phosphate + cis-tetradec-7-enoyl-[acyl-carrier protein] (n-C14:1) => acyl carrier protein + Tetradecanoyl-phosphate (n-C14:1) | cytosol | - | ETEC_1159 and ETEC_1155 | -
acylphosphatase (C14:1) | H2O + Tetradecanoyl-phosphate (n-C14:1) => 2 H+ + Phosphate + tetradecenoate (n-C14:1) | cytosol | - | ETEC_1038 | -
2-acyl-glycerophospho-ethanolamine acyltransferase (n-C14:1) | 2-Acyl-sn-glycero-3-phosphoethanolamine (n-C14:1) + ATP + tetradecenoate (n-C14:1) => AMP + phosphatidylethanolamine (ditetradec-7-enoyl, n-C14:1) + Diphosphate | cytosol | - | ETEC_3023 | -
2-acyl-glycerophospho-glycerol acyltransferase (n-C14:1) | 2-Acyl-sn-glycero-3-phosphoglycerol (n-C14:1) + ATP + tetradecenoate (n-C14:1) => AMP + Phosphatidylglycerol (ditetradec-7-enoyl, n-C14:1) + Diphosphate | cytosol | - | ETEC_3023 | -
acyl-(acyl carrier protein):phosphate acyltransferase (C16:0) | H+ + Palmitoyl-ACP (n-C16:0ACP) + Phosphate => acyl carrier protein + Hexadecanoyl-phosphate (n-C16:0) | cytosol | - | ETEC_1159 and ETEC_1155 | -
acylphosphatase (C16:0) | H2O + Hexadecanoyl-phosphate (n-C16:0) => 2 H+ + Hexadecanoate (n-C16:0) + Phosphate | cytosol | - | ETEC_1038 | -
2-acyl-glycerophospho-ethanolamine acyltransferase (n-C16:0) | 2-Acyl-sn-glycero-3-phosphoethanolamine (n-C16:0) + ATP + Hexadecanoate (n-C16:0) => AMP + phosphatidylethanolamine (dihexadecanoyl, n-C16:0) + Diphosphate | cytosol | 2.3.1.40 | ETEC_3023 | -
2-acyl-glycerophospho-glycerol acyltransferase (n-C16:0) | 2-Acyl-sn-glycero-3-phosphoglycerol (n-C16:0) + ATP + Hexadecanoate (n-C16:0) => AMP + Phosphatidylglycerol (dihexadecanoyl, n-C16:0) + Diphosphate | cytosol | - | ETEC_3023 | -
acyl-(acyl carrier protein):phosphate acyltransferase (C16:1) | H+ + cis-hexadec-9-enoyl-[acyl-carrier protein] (n-C16:1) + Phosphate => acyl carrier protein + Hexadecanoyl-phosphate (n-C16:1) | cytosol | - | ETEC_1159 and ETEC_1155 | -
acylphosphatase (C16:1) | H2O + Hexadecanoyl-phosphate (n-C16:1) => 2 H+ + Hexadecenoate (n-C16:1) + Phosphate | cytosol | - | ETEC_1038 | -
2-acyl-glycerophospho-ethanolamine acyltransferase (n-C16:1) | 2-Acyl-sn-glycero-3-phosphoethanolamine (n-C16:1) + ATP + Hexadecenoate (n-C16:1) => AMP + phosphatidylethanolamine (dihexadec-9enoyl, n-C16:1) + Diphosphate | cytosol | - | ETEC_3023 | -
2-acyl-glycerophospho-glycerol acyltransferase (n-C16:1) | 2-Acyl-sn-glycero-3-phosphoglycerol (n-C16:1) + ATP + Hexadecenoate (n-C16:1) => AMP + Phosphatidylglycerol (dihexadec-9-enoyl, n-C16:1) + Diphosphate | cytosol | - | ETEC_3023 | -
acyl-(acyl carrier protein):phosphate acyltransferase (C18:0) | H+ + Octadecanoyl-ACP (n-C18:0ACP) + Phosphate => acyl carrier protein + Octadecanoyl-phosphate (n-C18:0) | cytosol | - | ETEC_1159 and ETEC_1155 | -
acylphosphatase (C18:0) | H2O + Octadecanoyl-phosphate (n-C18:0) => 2 H+ + octadecanoate (n-C18:0) + Phosphate | cytosol | - | ETEC_1038 | -
2-acyl-glycerophospho-ethanolamine acyltransferase (n-C18:0) | 2-Acyl-sn-glycero-3-phosphoethanolamine (n-C18:0) + ATP + octadecanoate (n-C18:0) => AMP + phosphatidylethanolamine (dioctadecanoyl, n-C18:0) + Diphosphate | cytosol | 2.3.1.40 | ETEC_3023 | -
2-acyl-glycerophospho-glycerol acyltransferase (n-C18:0) | 2-Acyl-sn-glycero-3-phosphoglycerol (n-C18:0) + ATP + octadecanoate (n-C18:0) => AMP + Phosphatidylglycerol (dioctadecanoyl, n-C18:0) + Diphosphate | cytosol | - | ETEC_3023 | -
acyl-(acyl carrier protein):phosphate acyltransferase (C18:1) | H+ + cis-octadec-11-enoyl-[acyl-carrier protein] (n-C18:1) + Phosphate => acyl carrier protein + Octadecanoyl-phosphate (n-C18:1) | cytosol | - | ETEC_1159 and ETEC_1155 | -
acylphosphatase (C18:1) | H2O + Octadecanoyl-phosphate (n-C18:1) => 2 H+ + octadecenoate (n-C18:1) + Phosphate | cytosol | - | ETEC_1038 | -
2-acyl-glycerophospho-ethanolamine acyltransferase (n-C18:1) | 2-Acyl-sn-glycero-3-phosphoethanolamine (n-C18:1) + ATP + octadecenoate (n-C18:1) => AMP + phosphatidylethanolamine (dioctadec-11-enoyl, n-C18:1) + Diphosphate | cytosol | - | ETEC_3023 | -
2-acyl-glycerophospho-glycerol acyltransferase (n-C18:1) | 2-Acyl-sn-glycero-3-phosphoglycerol (n-C18:1) + ATP + octadecenoate (n-C18:1) => AMP + Phosphatidylglycerol (dioctadec-11-enoyl, n-C18:1) + Diphosphate | cytosol | - | ETEC_3023 | -

Subsystem: Glycerophospholipid metabolism